AGORA2 Enterococcus faecalis ERV129: Valine, leucine, and isoleucine metabolism
Organism: Enterococcus faecalis ERV129
17 reactions and 11 genes.

1. (S)-2-methylbutanoyl-CoA:enzyme N6-(dihydrolipoyl)lysine S-(2-methylbutanoyl)transferase (2MEBCOADH), EC 2.3.1.168
   2-methylbutanoyl-CoA(4-) + dihydrolipoamide ⇌ S-(2-Methylbutanoyl)-dihydrolipoamide + CoA  (cytosol)
   Genes: HMPREF1330_RS10225

2. 3-methylbutanoyl-CoA:enzyme N6-(dihydrolipoyl)lysine (3MEBCOADH), EC 2.3.1.168
   dihydrolipoamide + Isovaleryl-CoA ⇌ S-(2-Methylbutanoyl)-dihydrolipoamide + CoA  (cytosol)
   Genes: HMPREF1330_RS10225

3. LPAMMBT2, EC 1.2.4.4
   2-Methyl-1-hydroxybutyl-TPP + lipoamide ⇌ S-(2-Methylbutanoyl)-dihydrolipoamide + Thiamine diphosphate  (cytosol)
   Genes: HMPREF1330_RS10230 and HMPREF1330_RS10235

4. Branched-chain alpha-keto acid dehydrogenase, E1 component, beta subunit (EC 1.2.4.4) (3MOBDC2)
   3-methyl-2-oxobutanoate + H+ + Thiamine diphosphate → 2-Methyl-1-hydroxypropyl-TPP + CO2  (cytosol)
   Genes: HMPREF1330_RS10230 and HMPREF1330_RS10235

5. LPAMMPT, EC 1.2.4.4
   2-Methyl-1-hydroxypropyl-TPP + lipoamide ⇌ S-(2-Methylpropanoyl)-dihydrolipoamide + Thiamine diphosphate  (cytosol)
   Genes: HMPREF1330_RS10230 and HMPREF1330_RS10235

6. 2-methylpropanoyl-coa[c]:enzyme N6-(dihydrolipoyl)lysine (DHLCOALT), EC 2.3.1.168
   dihydrolipoamide + isobutyryl-CoA(4-) ⇌ S-(2-Methylpropanoyl)-dihydrolipoamide + CoA  (cytosol)
   Genes: HMPREF1330_RS10225

7. 3 methyl 2 oxopentanoate decarboxylase (3MOPDC2), EC 1.2.4.4
   3-methyl-2-oxopentanoate + H+ + Thiamine diphosphate → 2-Methyl-1-hydroxybutyl-TPP + CO2  (cytosol)
   Genes: HMPREF1330_RS10235 and HMPREF1330_RS10230

8. 4-methyl-2-oxopentanoate decarboxylase (4MOPDC2), EC 1.2.4.4
   4-methyl-2-oxopentanoate + H+ + Thiamine diphosphate → 3-Methyl-1-hydroxybutyl-TPP + CO2  (cytosol)
   Genes: HMPREF1330_RS10235 and HMPREF1330_RS10230

9. LPAMMBT, EC 1.2.4.4
   3-Methyl-1-hydroxybutyl-TPP + lipoamide ⇌ S-(3-Methylbutanoyl)-dihydrolipoamide + Thiamine diphosphate  (cytosol)
   Genes: HMPREF1330_RS10230 and HMPREF1330_RS10235

10. pyruvatethiamin diphosphate acetaldehydetransferase (ACLS_a), EC 2.2.1.6
   H+ + Pyruvate + Thiamine diphosphate → CO2 + Hydroxy ethyl Thiamin diphosphate  (cytosol)
   Genes: HMPREF1330_RS07855 or (HMPREF1330_RS08565 and HMPREF1330_RS08560) or WP_002357923.1

11. Lipoamide synthase (LPAMS), EC 1.2.4.1
   S-Acetyldihydrolipoamide + Thiamine diphosphate → Hydroxy ethyl Thiamin diphosphate + lipoamide  (cytosol)
   Genes: HMPREF1330_RS08565 and HMPREF1330_RS08560

12. acetolactate synthase (ACLS), EC 2.2.1.6
   H+ + 2 Pyruvate → (S)-2-Acetolactate + CO2  (cytosol)
   Genes: WP_002357923.1

13. (2S)-alpha-Leucine 2,3-aminomutase (ALAM)
   L-leucine ⇌ (3R)-beta-Leucine  (cytosol)
   Genes: HMPREF1330_RS17905 or WP_002383697.1

14. Isoleucine Transaminase (ILETA), EC 2.6.1.42
   2-Oxoglutarate + L-isoleucine ⇌ 3-methyl-2-oxopentanoate + L-glutamate  (cytosol)
   Genes: 1134787.3.1391_18.peg

15. Leucine Transaminase (LEUTA), EC 2.6.1.42, 2.6.1.6, 2.6.1.67
   2-Oxoglutarate + L-leucine ⇌ 4-methyl-2-oxopentanoate + L-glutamate  (cytosol)
   Genes: 1134787.3.1391_18.peg

16. Valine Transaminase (VALTA), EC 2.6.1.42, 2.6.1.6
   2-Oxoglutarate + L-valine ⇌ 3-methyl-2-oxobutanoate + L-glutamate  (cytosol)
   Genes: 1134787.3.1391_18.peg

17. (2R,3S)-2-methylmalyl-CoA hydro-lyase (2-methylfumaryl-CoA-forming) (MMCOAHL)
   L-erythro-3-Methylmalyl-CoA ⇌ H2O + H+ + Mesaconyl-CoA  (cytosol)
   Genes: WP_002357164.1

Genes: HMPREF1330_RS10225, HMPREF1330_RS10230, HMPREF1330_RS10235, WP_002357923.1, HMPREF1330_RS07855, HMPREF1330_RS08565, HMPREF1330_RS08560, HMPREF1330_RS17905, WP_002383697.1, 1134787.3.1391_18.peg, WP_002357164.1